Cardiolipin Biosynthesis CL(12:0/i-15:0/a-17:0/19:0) (SMP0194010)

Organism: Homo sapiens
Category: Metabolite Pathway / Metabolic

Description:
Cardiolipin (CL) is an important component of the inner mitochondrial membrane where it constitutes about 20% of the total lipid composition. It is essential for the optimal function of numerous enzymes that are involved in mitochondrial energy metabolism (Wikipedia). Cardiolipin biosynthesis occurs mainly in the mitochondria, but there also exists an alternative synthesis route for CDP-diacylglycerol that takes place in the endoplasmic reticulum. This second route may supplement this pathway. All membrane-localized enzymes are coloured dark green in the image. First, dihydroxyacetone phosphate (or glycerone phosphate) from glycolysis is used by the cytosolic enzyme glycerol-3-phosphate dehydrogenase [NAD(+)] to synthesize sn-glycerol 3-phosphate. Second, the mitochondrial outer membrane enzyme glycerol-3-phosphate acyltransferase esterifies an acyl-group to the sn-1 position of sn-glycerol 3-phosphate to form 1-acyl-sn-glycerol 3-phosphate (lysophosphatidic acid or LPA). Third, the enzyme 1-acyl-sn-glycerol-3-phosphate acyltransferase converts LPA into phosphatidic acid (PA or 1,2-diacyl-sn-glycerol 3-phosphate) by esterifying an acyl-group to the sn-2 position of the glycerol backbone. PA is then transferred to the inner mitochondrial membrane to continue cardiolipin synthesis. Fourth, magnesium-dependent phosphatidate cytidylyltransferase catalyzes the conversion of PA into CDP-diacylglycerol. Fifth, CDP-diacylglycerol--glycerol-3-phosphate 3-phosphatidyltransferase synthesizes phosphatidylglycerophosphate (PGP). Sixth, phosphatidylglycerophosphatase and protein-tyrosine phosphatase dephosphorylates PGP to form phosphatidylglycerol (PG). Last, cardiolipin synthase catalyzes the synthesis of cardiolipin by transferring a phosphatidyl group from a second CDP-diacylglycerol to PG. It requires a divalent metal cation cofactor.

References:
PMID 16678169, PMID 21173190, PMID 22409430, PMID 16460752, PMID 24549054, PMID 7772607, PMID 14702039, PMID 17974005